A KEGG organism pathway
Organism: Rhizobium sp. BT03 (Prokaryotes > Bacteria > Alphaproteobacteria > Rhizobium)
Derived from the reference map by orthology, which does not show that the pathway is active here.
Only part of this genome's gene assignments is listed here.

[Interactions and regulation (reference wiring, genes placed by orthology)]
- traR induces expression of trbB group (trbB, trbK, trbL, trbG, trbH, trbI).
- QMO80_006515 [traM] inhibits traR.
- traR induces expression of QMO80_006515 [traM].

[Genes]
- QMO80_004930: ABC transporter ATP-binding protein [K01996]
- QMO80_004479: branched-chain amino acid ABC transporter permease LivH [K01997]
- QMO80_003439: branched-chain amino acid ABC transporter permease [K01998]
- QMO80_006288: branched-chain amino acid ABC transporter permease [K01998]
- QMO80_003798: branched-chain amino acid ABC transporter substrate-binding protein [K01999]
- QMO80_004480: ABC transporter substrate-binding protein [K01999]
- QMO80_004926: ABC transporter substrate-binding protein [K01999]
- QMO80_002368: ABC transporter substrate-binding protein [K02035]
- QMO80_004645: ABC transporter substrate-binding protein [K02035]
- QMO80_004858: ABC transporter substrate-binding protein [K02035]
- QMO80_005268: ABC transporter substrate-binding protein [K02035]
- QMO80_006523: ABC transporter substrate-binding protein [K02035]
- QMO80_003201: ABC transporter ATP-binding protein [K02052]
- QMO80_002440: ABC transporter permease [K02053]
- QMO80_003199: ABC transporter permease [K02053]
- QMO80_003461: ABC transporter permease [K02053]
- QMO80_002437: ABC transporter substrate-binding protein [K02055]
- QMO80_003202: ABC transporter substrate-binding protein [K02055]
- QMO80_006030: ABC transporter substrate-binding protein [K02055]
- secA (QMO80_003087): preprotein translocase subunit SecA [K03070; EC 7.4.2.8]
- secB (QMO80_002635): preprotein translocase subunit SecB [K03071]
- secE (QMO80_000913): preprotein translocase subunit SecE [K03073]
- secG (QMO80_000383): preprotein translocase subunit SecG [K03075]
- secY (QMO80_000879): preprotein translocase subunit SecY [K03076]
- ffh (QMO80_002838): signal recognition particle subunit SRP54 [K03106; EC 3.6.5.4]
- ftsY (QMO80_002842): fused signal recognition particle receptor [K03110]
- yajC (QMO80_000728): preprotein translocase subunit YajC [K03210]
- yidC (QMO80_002134): YidC/Oxa1 family membrane protein insertase [K03217]
- hfq (QMO80_000578): host factor-I protein [K03666]
- QMO80_003382: PhzF family phenazine biosynthesis protein [K06998; EC 5.3.3.17]
- QMO80_004169: PhzF family phenazine biosynthesis protein [K06998; EC 5.3.3.17]
- trbL (QMO80_006587): type IV secretion system protein TrbL [K07344]
- QMO80_005054: DMT family transporter [K09936]
- QMO80_005055: DMT family transporter [K09936]
- ribD (QMO80_001068): diaminohydroxyphosphoribosylaminopyrimidine deaminase / 5-amino-6-(5-phosphoribosylamino)uracil reductase [K11752; EC 3.5.4.26, 1.1.1.193]
- secDF (QMO80_000727): SecD/SecF fusion protein [K12257]
- secD (QMO80_001931): SecD/SecF fusion protein [K12257]
- traR (QMO80_006514): LuxR family transcriptional regulator, activator of conjugal transfer of Ti plasmids [K19732]
- QMO80_003964: N-acyl-L-homoserine lactone (AHL) synthase [K20248; EC 2.3.1.184]
- QMO80_004899: acyl-homoserine-lactone synthase [K20249; EC 2.3.1.184]
- trbH (QMO80_006590): type IV secretion system protein TrbH [K20267]
- QMO80_006515: transcriptional repressor TraM [K20272]
- trbB (QMO80_006581): type IV secretion system protein TrbB [K20527; EC 7.4.2.8]
- trbG (QMO80_006589): type IV secretion system protein TrbG [K20532]
- trbI (QMO80_006591): type IV secretion system protein TrbI [K20533]
- trbK (QMO80_006586): type IV secretion system protein TrbK [K20555]

Name of this pathway: Quorum sensing - Rhizobium sp. BT03
KEGG pathway rhiz02024
Class: Cellular Processes > Cellular community - prokaryotes
